Organism: Mus musculus
Category: Metabolic
Propagated by homology from PW036069

Summary
A triglyceride (TG, triacylglycerol, TAG, or triacylglyceride) is an ester derived from glycerol and three fatty acids. Triglycerides are the main constituents of body fat in humans and other animals, as well as vegetable fat. They are also present in the blood to enable the bidirectional transference of adipose fat and blood glucose from the liver, and are a major component of human skin oils. (Wikipedia) De novo biosynthesis of triglycerides is also known as the phosphatidic acid pathway, and it is mainly associated with the liver and adipose tissue. All membrane-localized enzymes are coloured dark green in the image. First, dihydroxyacetone phosphate (or glycerone phosphate) from glycolysis is used by the cytosolic enzyme glycerol-3-phosphate dehydrogenase [NAD(+)] to synthesize sn-glycerol 3-phosphate. Second, the mitochondrial outer membrane enzyme glycerol-3-phosphate acyltransferase esterifies an acyl-group to the sn-1 position of sn-glycerol 3-phosphate to form 1-acyl-sn-glycerol 3-phosphate (lysophosphatidic acid or LPA). The next three steps are localized to the endoplasmic reticulum membrane. The enzyme 1-acyl-sn-glycerol-3-phosphate acyltransferase converts LPA into phosphatidic acid (1,2-diacyl-sn-glycerol 3-phosphate) by esterifying an acyl-group to the sn-2 position of the glycerol backbone. Next, magnesium-dependent phosphatidate phosphatase catalyzes the conversion of phosphatidic acid into diacylglycerol. Last, the enzyme diacylglycerol O-acyltransferase synthesizes triacylglycerol from diacylglycerol and a fatty acyl-CoA.

Proteins
Glycerol-3-phosphate dehydrogenase [NAD(+)], cytoplasmic (Gpd1, P13707); Glycerol-3-phosphate dehydrogenase [NAD(+)], cytoplasmic (Gpd1, Q5DTS5); Glycerol-3-phosphate acyltransferase; 1-acyl-sn-glycerol-3-phosphate acyltransferase

Genes in the diagram
Gpam, Agpat1, Lpin1, Dgat1

Metabolites
Arachidonyl-CoA; Coenzyme A; DG(20:3(8Z,11Z,14Z)/22:0/0:0); Dihomo-γ-Linolenoyl-CoA; Dihydroxyacetone phosphate; Docosanoyl-CoA; Glycerol 3-phosphate; Hydrogen Ion; LysoPA(20:3(8Z,11Z,14Z)/0:0); NAD; NADH; PA(20:3(8Z,11Z,14Z)/22:0); Phosphate; TG(20:3(8Z,11Z,14Z)/22:0/20:4(5Z,8Z,11Z,14Z)); Water

Reactions among these elements
1. Dihydroxyacetone phosphate + NADH => Glycerol 3-phosphate + NAD; catalysed by Glycerol-3-phosphate dehydrogenase [NAD(+)], cytoplasmic (Gpd1)
2. Dihomo-γ-Linolenoyl-CoA + Glycerol 3-phosphate => Coenzyme A + LysoPA(20:3(8Z,11Z,14Z)/0:0); catalysed by Glycerol-3-phosphate acyltransferase (Gpam)
3. LysoPA(20:3(8Z,11Z,14Z)/0:0) + Docosanoyl-CoA => Coenzyme A + PA(20:3(8Z,11Z,14Z)/22:0); catalysed by 1-Acyl-sn-glycerol-3-phosphate acyltransferase (Agpat2)
4. PA(20:3(8Z,11Z,14Z)/22:0) + Water => DG(20:3(8Z,11Z,14Z)/22:0/0:0) + Phosphate; catalysed by Phosphatidate phosphatase (Lpin1)
5. DG(20:3(8Z,11Z,14Z)/22:0/0:0) + Arachidonyl-CoA => TG(20:3(8Z,11Z,14Z)/22:0/20:4(5Z,8Z,11Z,14Z)) + Coenzyme A; catalysed by Diacylglycerol O-acyltransferase

Pathway: De Novo Triacylglycerol Biosynthesis TG(20:3(8Z,11Z,14Z)/22:0/20:4(5Z,8Z,11Z,14Z)) (PW143202)